A KEGG organism pathway
Organism: Pseudomonas viridiflava (Prokaryotes > Bacteria > other Gammaproteobacteria > Pseudomonas)
Genes are placed on KEGG's reference pathway by orthology. The organism may not use every step.
Only part of this genome's gene assignments is listed here.

## Reaction sequence 1
1) D-Fructose 6-phosphate => D-Glucosamine 6-phosphate. L-Glutamine + D-Fructose 6-phosphate <=> L-Glutamate + D-Glucosamine 6-phosphate (R00768, EC 2.6.1.16). Catalysed by glutamine---fructose-6-phosphate transaminase (isomerizing): glmS (CFBP1590__5442).
2) D-Glucosamine 6-phosphate => alpha-D-Glucosamine 1-phosphate. alpha-D-Glucosamine 1-phosphate <=> D-Glucosamine 6-phosphate (R02060, EC 5.4.2.10). Catalysed by phosphoglucosamine mutase: glmM (CFBP1590__4502).
3) alpha-D-Glucosamine 1-phosphate => N-Acetyl-alpha-D-glucosamine 1-phosphate. Acetyl-CoA + alpha-D-Glucosamine 1-phosphate <=> CoA + N-Acetyl-alpha-D-glucosamine 1-phosphate (R05332, EC 2.3.1.157). Catalysed by bifunctional UDP-N-acetylglucosamine pyrophosphorylase / glucosamine-1-phosphate N-acetyltransferase: glmU (CFBP1590__5444).
4) N-Acetyl-alpha-D-glucosamine 1-phosphate => UDP-N-acetyl-alpha-D-glucosamine. UTP + N-Acetyl-alpha-D-glucosamine 1-phosphate <=> Diphosphate + UDP-N-acetyl-alpha-D-glucosamine (R00416, EC 2.7.7.23). Catalysed by bifunctional UDP-N-acetylglucosamine pyrophosphorylase / glucosamine-1-phosphate N-acetyltransferase: glmU.
5) UDP-N-acetyl-alpha-D-glucosamine => UDP-N-acetyl-3-(1-carboxyvinyl)-D-glucosamine. Phosphoenolpyruvate + UDP-N-acetyl-alpha-D-glucosamine <=> UDP-N-acetyl-3-(1-carboxyvinyl)-D-glucosamine + Orthophosphate (R00660, EC 2.5.1.7). Catalysed by UDP-N-acetylglucosamine 1-carboxyvinyltransferase: murA (CFBP1590__1138).
6) UDP-N-acetyl-3-(1-carboxyvinyl)-D-glucosamine => UDP-N-acetylmuramate. UDP-N-acetylmuramate + NAD+ <=> UDP-N-acetyl-3-(1-carboxyvinyl)-D-glucosamine + NADH + H+ (R03191, EC 1.3.1.98). Catalysed by UDP-N-acetylmuramate dehydrogenase: murB (CFBP1590__3822). Alternatively: UDP-N-acetylmuramate + NADP+ <=> UDP-N-acetyl-3-(1-carboxyvinyl)-D-glucosamine + NADPH + H+ (R03192, EC 1.3.1.98). Catalysed by UDP-N-acetylmuramate dehydrogenase: murB.

## Reaction sequence 2
1) D-Fructose 6-phosphate <=> D-Mannose 6-phosphate. D-Mannose 6-phosphate <=> D-Fructose 6-phosphate (R00772, EC 5.3.1.8). Catalysed by mannose-1-phosphate guanylyltransferase / mannose-6-phosphate isomerase: manC (CFBP1590__3407), algA (CFBP1590__4288).
2) D-Mannose 6-phosphate <=> D-Mannose 1-phosphate (R01818, EC 5.4.2.8). Catalysed by phosphomannomutase / phosphoglucomutase: algC (CFBP1590_0196).
3) D-Mannose 1-phosphate => GDP-mannose. GTP + D-Mannose 1-phosphate <=> Diphosphate + GDP-mannose (R00885, EC 2.7.7.13). Catalysed by mannose-1-phosphate guanylyltransferase / mannose-6-phosphate isomerase: manC, algA.
4) GDP-mannose => GDP-4-dehydro-6-deoxy-D-mannose. GDP-mannose <=> GDP-4-dehydro-6-deoxy-D-mannose + H2O (R00888, EC 4.2.1.47). Catalysed by GDPmannose 4,6-dehydratase: gmd (CFBP1590__4577).
5) GDP-4-dehydro-6-deoxy-D-mannose => GDP-4-amino-4,6-dideoxy-alpha-D-mannose. GDP-4-amino-4,6-dideoxy-alpha-D-mannose + 2-Oxoglutarate <=> GDP-4-dehydro-6-deoxy-D-mannose + L-Glutamate (R10460, EC 2.6.1.102). Catalysed by perosamine synthetase: CFBP1590__3481, CFBP1590__3483.

## Reaction sequence 3
1) D-Ribulose 5-phosphate => D-Arabinose 5-phosphate. D-Arabinose 5-phosphate <=> D-Ribulose 5-phosphate (R01530, EC 5.3.1.13). Catalysed by arabinose-5-phosphate isomerase: kdsD (CFBP1590__1131).
2) D-Arabinose 5-phosphate => 3-Deoxy-D-manno-octulosonate 8-phosphate. 3-Deoxy-D-manno-octulosonate 8-phosphate + Orthophosphate <=> Phosphoenolpyruvate + D-Arabinose 5-phosphate + H2O (R03254, EC 2.5.1.55). Catalysed by 2-dehydro-3-deoxyphosphooctonate aldolase (KDO 8-P synthase): kdsA (CFBP1590__4026).
3) 3-Deoxy-D-manno-octulosonate 8-phosphate => 3-Deoxy-D-manno-octulosonate. 3-Deoxy-D-manno-octulosonate 8-phosphate + H2O <=> 3-Deoxy-D-manno-octulosonate + Orthophosphate (R03350, EC 3.1.3.45). Catalysed by 3-deoxy-D-manno-octulosonate 8-phosphate phosphatase (KDO 8-P phosphatase): kdsC (CFBP1590__1130).
4) 3-Deoxy-D-manno-octulosonate => CMP-3-deoxy-D-manno-octulosonate. CTP + 3-Deoxy-D-manno-octulosonate <=> Diphosphate + CMP-3-deoxy-D-manno-octulosonate (R03351, EC 2.7.7.38). Catalysed by 3-deoxy-manno-octulosonate cytidylyltransferase (CMP-KDO synthetase): kdsB (CFBP1590__3823).

## Reaction sequence 4
1) UDP-glucose => UDP-glucuronate. UDP-glucose + H2O + 2 NAD+ <=> UDP-glucuronate + 2 NADH + 2 H+ (R00286, EC 1.1.1.22). Catalysed by UDPglucose 6-dehydrogenase: udg (CFBP1590_0588), udg (CFBP1590__1087).
2) UDP-glucuronate => UDP-L-Ara4O. UDP-glucuronate + NAD+ <=> UDP-L-Ara4O + CO2 + NADH + H+ (R07658, EC 1.1.1.305). Catalysed by UDP-4-amino-4-deoxy-L-arabinose formyltransferase / UDP-glucuronic acid dehydrogenase (UDP-4-keto-hexauronic acid decarboxylating): arnA (CFBP1590_0593).
3) UDP-L-Ara4O => UDP-L-Ara4N. UDP-L-Ara4O + L-Glutamate <=> UDP-L-Ara4N + 2-Oxoglutarate (R07659, EC 2.6.1.87). Catalysed by UDP-4-amino-4-deoxy-L-arabinose-oxoglutarate aminotransferase: arnB (CFBP1590_0595).
4) UDP-L-Ara4N => UDP-L-Ara4FN. 10-Formyltetrahydrofolate + UDP-L-Ara4N <=> Tetrahydrofolate + UDP-L-Ara4FN (R07660, EC 2.1.2.13). Catalysed by UDP-4-amino-4-deoxy-L-arabinose formyltransferase / UDP-glucuronic acid dehydrogenase (UDP-4-keto-hexauronic acid decarboxylating): arnA.
5) UDP-L-Ara4FN => Undecaprenyl phosphate alpha-L-Ara4FN. UDP-L-Ara4FN + di-trans,poly-cis-Undecaprenyl phosphate <=> Undecaprenyl phosphate alpha-L-Ara4FN + UDP (R07661, EC 2.4.2.53). Catalysed by undecaprenyl-phosphate 4-deoxy-4-formamido-L-arabinose transferase: arnC (CFBP1590_0594).
6) Undecaprenyl phosphate alpha-L-Ara4FN => Undecaprenyl phosphate alpha-L-Ara4N. Undecaprenyl phosphate alpha-L-Ara4FN + H2O <=> Undecaprenyl phosphate alpha-L-Ara4N + Formate (R07662, EC 3.5.1.-). Catalysed by undecaprenyl phosphate-alpha-L-ara4FN deformylase: arnD (CFBP1590_0592).

## Reaction sequence 5
1) D-Glucose 1-phosphate => dTDP-glucose. dTTP + D-Glucose 1-phosphate <=> Diphosphate + dTDP-glucose (R02328, EC 2.7.7.24). Catalysed by glucose-1-phosphate thymidylyltransferase: rmlA2 (CFBP1590__4419), rmlA (CFBP1590__5238).
2) dTDP-glucose => dTDP-4-oxo-6-deoxy-D-glucose. dTDP-glucose <=> dTDP-4-oxo-6-deoxy-D-glucose + H2O (R06513, EC 4.2.1.46). Catalysed by dTDP-glucose 4,6-dehydratase: rfbB (CFBP1590__4417), rfbB1 (CFBP1590__5237).
3) dTDP-4-oxo-6-deoxy-D-glucose <=> dTDP-4-dehydro-beta-L-rhamnose (R06514, EC 5.1.3.13). Catalysed by dTDP-4-dehydrorhamnose 3,5-epimerase: rmlC (CFBP1590__4421), rmlC (CFBP1590__5239).
4) dTDP-4-dehydro-beta-L-rhamnose => dTDP-L-rhamnose. dTDP-L-rhamnose + NADP+ <=> dTDP-4-dehydro-beta-L-rhamnose + NADPH + H+ (R02777, EC 1.1.1.133). Catalysed by dTDP-4-dehydrorhamnose reductase: CFBP1590_0782, rfbD (CFBP1590__4418).

## Reaction sequence 6
1) 1,6-Anhydro-N-acetyl-beta-muramate => N-Acetylmuramic acid 6-phosphate. ATP + 1,6-Anhydro-N-acetyl-beta-muramate + H2O <=> ADP + N-Acetylmuramic acid 6-phosphate (R12755, EC 2.7.1.170). Catalysed by anhydro-N-acetylmuramic acid kinase: anmK (CFBP1590_0716).
2) N-Acetylmuramic acid 6-phosphate => N-Acetylmuramate. N-Acetylmuramic acid 6-phosphate + H2O <=> N-Acetylmuramate + Orthophosphate (R11785, EC 3.1.3.105). Catalysed by N-acetyl-D-muramate 6-phosphate phosphatase: gph2 (CFBP1590__1615).
3) N-Acetylmuramate => N-Acetylmuramic acid alpha-1-phosphate. N-Acetylmuramate + ATP <=> N-Acetylmuramic acid alpha-1-phosphate + ADP (R11024, EC 2.7.1.221). Catalysed by N-acetylmuramate 1-kinase: CFBP1590_0663.
4) N-Acetylmuramic acid alpha-1-phosphate => UDP-N-acetylmuramate. N-Acetylmuramic acid alpha-1-phosphate + UTP <=> UDP-N-acetylmuramate + Diphosphate (R11025, EC 2.7.7.99). Catalysed by N-acetyl-alpha-D-muramate 1-phosphate uridylyltransferase: CFBP1590_0664.

## Reaction sequence 7
1) alpha-D-Glucose => alpha-D-Glucose 6-phosphate. ATP + alpha-D-Glucose <=> ADP + alpha-D-Glucose 6-phosphate (R01786, EC 2.7.1.2). Catalysed by glucokinase: glk (CFBP1590__4235).
2) alpha-D-Glucose 6-phosphate => D-Glucose 1-phosphate. D-Glucose 1-phosphate <=> alpha-D-Glucose 6-phosphate (R00959, EC 5.4.2.2). Catalysed by phosphoglucomutase: celB (CFBP1590__2927); phosphomannomutase / phosphoglucomutase: algC.
3) D-Glucose 1-phosphate => UDP-glucose. UTP + D-Glucose 1-phosphate <=> Diphosphate + UDP-glucose (R00289, EC 2.7.7.9). Catalysed by UTP--glucose-1-phosphate uridylyltransferase: galU (CFBP1590__3015).

## Reaction sequence 8
1) UDP-N-acetyl-alpha-D-glucosamine => UDP-2-acetamido-4-dehydro-2,6-dideoxyglucose. UDP-N-acetyl-alpha-D-glucosamine <=> UDP-2-acetamido-4-dehydro-2,6-dideoxyglucose + H2O (R10266, EC 4.2.1.135). Catalysed by UDP-N-acetylglucosamine 4,6-dehydratase: CFBP1590__1630.
2) UDP-2-acetamido-4-dehydro-2,6-dideoxyglucose => UDP-2-acetamido-2,6-dideoxy-alpha-D-glucose. UDP-2-acetamido-4-dehydro-2,6-dideoxyglucose + NADPH + H+ <=> UDP-2-acetamido-2,6-dideoxy-alpha-D-glucose + NADP+ (R12556, EC 1.1.1.426). Catalysed by UDP-N-acetyl-alpha-D-quinovosamine dehydrogenase: galE (CFBP1590__1628). Alternatively: UDP-2-acetamido-4-dehydro-2,6-dideoxyglucose + NADH + H+ <=> UDP-2-acetamido-2,6-dideoxy-alpha-D-glucose + NAD+ (R12760, EC 1.1.1.426). Catalysed by UDP-N-acetyl-alpha-D-quinovosamine dehydrogenase: galE.

## Reaction sequence 9
1) GDP-mannose => GDP-4-dehydro-6-deoxy-D-mannose. Reaction R00888 (gmd), as in step 4 of reaction sequence 2.
2) GDP-4-dehydro-6-deoxy-D-mannose => GDP-6-deoxy-D-talose. GDP-6-deoxy-D-talose + NAD+ <=> GDP-4-dehydro-6-deoxy-D-mannose + NADH + H+ (R03396, EC 1.1.1.135). Catalysed by GDP-6-deoxy-D-talose 4-dehydrogenase: CFBP1590__4578. Alternatively: GDP-6-deoxy-D-talose + NADP+ <=> GDP-4-dehydro-6-deoxy-D-mannose + NADPH + H+ (R03398, EC 1.1.1.135). Catalysed by GDP-6-deoxy-D-talose 4-dehydrogenase: CFBP1590__4578.

## Reaction sequence 10
1) UDP-glucose <=> UDP-alpha-D-galactose (R00291, EC 5.1.3.2). Catalysed by UDP-glucose 4-epimerase: CFBP1590_0783, galE (CFBP1590__2801).
2) UDP-alpha-D-galactose <=> UDP-alpha-D-galactofuranose (R00505, EC 5.4.99.9). Catalysed by UDP-galactopyranose mutase: rfbD (CFBP1590__2799).

## Reaction sequence 11 (genes listed for only part of it)
1) Sedoheptulose 7-phosphate <=> D-glycero-beta-D-manno-Heptose 7-phosphate (R05645, EC 5.3.1.28). Catalysed by D-sedoheptulose 7-phosphate isomerase: gmhA (CFBP1590__1160).
2) D-glycero-beta-D-manno-Heptose 7-phosphate => D-glycero-beta-D-manno-Heptose 1,7-bisphosphate. ATP + D-glycero-beta-D-manno-Heptose 7-phosphate <=> ADP + D-glycero-beta-D-manno-Heptose 1,7-bisphosphate (R05646, EC 2.7.1.167). Catalysed by D-beta-D-heptose 7-phosphate kinase / D-beta-D-heptose 1-phosphate adenosyltransferase: hldE (CFBP1590__4801).
3) D-glycero-beta-D-manno-Heptose 1,7-bisphosphate => D-glycero-beta-D-manno-Heptose 1-phosphate. D-glycero-beta-D-manno-Heptose 1,7-bisphosphate + H2O <=> D-glycero-beta-D-manno-Heptose 1-phosphate + Orthophosphate (R05647, EC 3.1.3.82). Catalysed by D-glycero-D-manno-heptose 1,7-bisphosphate phosphatase: gmhB (CFBP1590_0088).
4) D-glycero-beta-D-manno-Heptose 1-phosphate => ADP-D-glycero-beta-D-manno-heptose. ATP + D-glycero-beta-D-manno-Heptose 1-phosphate <=> Diphosphate + ADP-D-glycero-beta-D-manno-heptose (R05644, EC 2.7.7.70). Catalysed by D-beta-D-heptose 7-phosphate kinase / D-beta-D-heptose 1-phosphate adenosyltransferase: hldE.
5) ADP-D-glycero-beta-D-manno-heptose => ADP-L-glycero-beta-D-manno-heptose. Reaction R05176.

## Reaction sequence 12 (genes listed for only part of it)
1) Sedoheptulose 7-phosphate <=> D-glycero-alpha-D-manno-Heptose 7-phosphate (R09769, EC 5.3.1.28). Catalysed by D-sedoheptulose 7-phosphate isomerase: gmhA.
2) D-glycero-alpha-D-manno-Heptose 7-phosphate => D-glycero-alpha-D-manno-Heptose 1,7-bisphosphate. Reaction R09770.
3) D-glycero-alpha-D-manno-Heptose 1,7-bisphosphate => D-glycero-alpha-D-manno-Heptose 1-phosphate. D-glycero-alpha-D-manno-Heptose 1,7-bisphosphate + H2O <=> D-glycero-alpha-D-manno-Heptose 1-phosphate + Orthophosphate (R09771, EC 3.1.3.83). Catalysed by D-glycero-D-manno-heptose 1,7-bisphosphate phosphatase: gmhB.
4) D-glycero-alpha-D-manno-Heptose 1-phosphate => GDP-D-glycero-alpha-D-manno-heptose. Reaction R09772.

## Further reactions
  CDP-4-dehydro-6-deoxy-D-glucose => CDP-4-dehydro-3,6-dideoxy-D-glucose. CDP-4-dehydro-3,6-dideoxy-D-glucose + NAD+ + H2O <=> CDP-4-dehydro-6-deoxy-D-glucose + NADH + H+ (R03391, EC 1.17.1.1). Catalysed by CDP-4-dehydro-6-deoxyglucose reductase, E3: CFBP1590_0295.
  CDP-4-dehydro-6-deoxy-D-glucose => CDP-4-dehydro-3,6-dideoxy-D-glucose. CDP-4-dehydro-3,6-dideoxy-D-glucose + NADP+ + H2O <=> CDP-4-dehydro-6-deoxy-D-glucose + NADPH + H+ (R03392, EC 1.17.1.1). Catalysed by CDP-4-dehydro-6-deoxyglucose reductase, E3: CFBP1590_0295.
  UDP-glucuronate <=> UDP-D-galacturonate (R01385, EC 5.1.3.6). Catalysed by UDP-glucuronate 4-epimerase: CFBP1590__1086.
  UDP-N-acetyl-alpha-D-glucosamine <=> UDP-N-acetyl-D-mannosamine (R00420, EC 5.1.3.14). Catalysed by UDP-N-acetylglucosamine 2-epimerase (non-hydrolysing): wecB (CFBP1590__4321).
  GDP-mannose => GDP-D-mannuronate. GDP-mannose + H2O + 2 NAD+ <=> GDP-D-mannuronate + 2 NADH + 2 H+ (R00880, EC 1.1.1.132). Catalysed by GDP-mannose 6-dehydrogenase: algD (CFBP1590__4277).
  alpha-D-Glucose 6-phosphate <=> D-Fructose 6-phosphate (R13199, EC 5.3.1.9). Catalysed by glucose-6-phosphate isomerase: pgi (CFBP1590__4484).
  UDP-L-arabinose <=> UDP-L-arabinofuranose (R09009, EC 5.4.99.9). Catalysed by UDP-galactopyranose mutase: rfbD.
  N-Acetyl-D-glucosamine => N-Acetyl-alpha-D-glucosamine 1-phosphate. N-Acetyl-D-glucosamine + ATP <=> N-Acetyl-alpha-D-glucosamine 1-phosphate + ADP (R08968, EC 2.7.1.162, 2.7.1.-). Catalysed by N-acetylmuramate 1-kinase: CFBP1590_0663.
  D-Fructose => D-Fructose 6-phosphate. ATP + D-Fructose <=> ADP + D-Fructose 6-phosphate (R00760, EC 2.7.1.4). Catalysed by fructokinase: CFBP1590__2561.

This pathway is Biosynthesis of nucleotide sugars - Pseudomonas viridiflava.
KEGG pathway pvd01250
Class: Pathway map

## Modules complete in this genome
  CMP-KDO biosynthesis, ribulose-5P => CMP-KDO (M00063)
  UDP-Glc biosynthesis, Glc => UDP-Glc (M00549)
  Und-P-alpha-L-Ara4N biosynthesis, UDP-Glc => UDP-L-Ara4FN => Und-P-alpha-L-Ara4N (M00761)
  dTDP-L-Rha biosynthesis, Glc-1P => dTDP-L-Rha (M00793)
  UDP-GlcNAc biosynthesis, prokaryotes, Fru-6P => UDP-GlcNAc (M00909)
  UDP-MurNAc biosynthesis, Fru-6P => UDP-MurNAc (M00995)
  UDP-GlcA/GalA biosynthesis, UDP-Glc => UDP-GlcA => UDP-GalA (M00999)
  GDP-D-Rha4N biosynthesis, Fru-6P => GDP-D-Rha4N (M01006)
  UDP-QuiNAc biosynthesis, UDP-GlcNAc => UDP-QuiNAc (M01009)
  UDP-MurNAc biosynthesis, anhMurNAc => UDP-MurNAc (M00996)
  UDP-Galf biosynthesis, UDP-Glc => UDP-Galf (M01004)
  GDP-Man biosynthesis, Fru-6P => GDP-Man (M01000)
  GDP-6-deoxy-Tal biosynthesis, GDP-Man => GDP-6-deoxy-Tal (M01019)
